AGORA2 Escherichia coli DEC1D: Squalene and cholesterol synthesis
Organism: Escherichia coli DEC1D
4 reactions and 8 genes.

- (R)-5-Diphosphomevalonate + ATP => ADP + CO2 + Isopentenyl diphosphate + phosphate in the cytosol. Diphosphomevalonate Decarboxylase, Cytosol, encoded by WP_000137653.1. MetaNetX MNXR68753.
- Isopentenyl diphosphate <=> Dimethylallyl diphosphate in the cytosol. Isopentenyl-Diphosphate D-Isomerase (EC 5.3.3.2), encoded by WP_001192787.1 or BC41_RS07000. Rhea 23287; KEGG R01123; MetaNetX MNXR100796.
- Farnesyl diphosphate <=> alpha-Farnesene + Diphosphate in the cytosol. (2E,6E)-farnesyl-diphosphate diphosphate-lyase(alpha-farnesene-forming), encoded by WP_000918470.1 or BC41_RS09430.
- ATP + (R)-mevalonate => (R)-5-phosphonatomevalonate(3-) + ADP + H+ in the cytosol. Mevalonate Kinase (ATP) Cytosol, encoded by WP_001219313.1 or WP_000559088.1 or BC41_RS07495. MetaNetX MNXR3507.

Genes: WP_000137653.1, WP_000918470.1, BC41_RS09430, WP_001192787.1, BC41_RS07000, WP_001219313.1, WP_000559088.1, BC41_RS07495